Lactobacillus lindneri strain TMW 1.481 (Tjmoutinho/Lactobacillus): Reactions with no subsystem (part 1 of 2)
Organism: Fructilactobacillus lindneri
255 reactions and 181 genes.

reaction | equation | compartment | EC | gene rule | PMID
N-Acyl-L-aspartate amidohydrolase | H2O + N-Acyl-L-aspartate <=> L-Aspartate + Carboxylic acid | cytosol | 3.5.1.15 | 53444_._21_._peg_._712 | -
aminopeptidase | H2O + gly-asp-L <=> Glycine + L-Aspartate | cytosol | 3.4.13.18 | 53444_._21_._peg_._621 | -
Gly-Phe aminopeptidase | H2O + Gly-Phe <=> Glycine + L-Phenylalanine | cytosol | 3.4.11.2 | 53444_._21_._peg_._621 | -
aminopeptidase | H2O + L-alanylglycine <=> Glycine + L-Alanine | cytosol | 3.4.13.18 | 53444_._21_._peg_._621 | -
Gly-Try aminopeptidase | H2O + Gly-Tyr <=> Glycine + L-Tyrosine | cytosol | 3.4.11.2 | 53444_._21_._peg_._621 | -
aminopeptidase | H2O + Gly-Gln <=> Glycine + L-Glutamine | cytosol | 3.4.13.18 | 53444_._21_._peg_._621 | -
Gly-Cys aminopeptidase | H2O + Gly-Cys <=> Glycine + L-Cysteine | cytosol | 3.4.11.2 | 53444_._21_._peg_._621 | -
methionyl aminopeptidase | H2O + gly-glu-L <=> L-Glutamate + Glycine | cytosol | - | 53444_._21_._peg_._621 | -
10-Formyltetrahydrofolate:L-glutamate ligase (ADP-forming) | ATP + L-Glutamate + 10-Formyltetrahydrofolate => ADP + Phosphate + H+ + 10-Formyl-THF-L-glutamate | cytosol | 6.3.2.12, 6.3.2.17 | 53444_._21_._peg_._1260 and 53444_._21_._peg_._1260 | -
methionyl aminopeptidase | H2O + ala-L-glu-L <=> L-Glutamate + L-Alanine | cytosol | - | 53444_._21_._peg_._621 | -
4-Hydroxy-L-glutamate:2-oxoglutarate aminotransferase | 2-Oxoglutarate + 4-Hydroxy-L-glutamate <=> L-Glutamate + 4-Hydroxy-2-oxoglutarate | cytosol | 2.6.1.23 | 53444_._21_._peg_._244 or 53444_._21_._peg_._733 or 53444_._21_._peg_._954 | -
ATP:L-glutamate 1-phosphotransferase | ATP + L-Glutamate + H+ <=> ADP + L-Glutamyl 1-phosphate | cytosol | 2.7.2.13 | 53444_._21_._peg_._1360 | -
GramPositiveBiomass auto biomass | 41.2914 ATP + 0.00793966 NAD + 0.00793966 NADP + 0.00793966 CoA + 0.00793966 FAD + 0.00793966 Pyridoxal phosphate + 0.00793966 S-Adenosyl-L-methionine + 0.261005 L-Glutamate + 0.00793966 Heme + 0.00793966 Mn2+ + 0.409331 Glycine + 0.00793966 Zn2+ + 0.267561 L-Alanine + 0.0424026 GTP + 0.323695 L-Lysine + 0.148326 L-Aspartate + 0.00793966 GSH + 0.00793966 Sulfate + 0.193398 L-Arginine + 0.0261242 CTP + 0.261005 L-Glutamine + 0.216753 L-Serine + 0.00793966 TPP + 0.00793966 Cu2+ + 0.113498 L-Methionine + 0.0282247 UTP + 0.00793966 Ca2+ + 0.0544956 L-Tryptophan + 0.176189 L-Phenylalanine + 41.257 H+ + 0.11104 L-Tyrosine + 0.056954 L-Cysteine + 0.00793966 Tetrahydrofolate + 0.00793966 Cl- + 0.34746 L-Leucine + 0.0176318 dATP + 0.00793966 Putrescine + 0.0819482 L-Histidine + 0.161028 L-Proline + 0.148326 L-Asparagine + 0.00793966 Co2+ + 0.307716 L-Valine + 0.186842 L-Threonine + 0.00793966 Calomide + 0.00793966 10-Formyltetrahydrofolate + 0.00793966 K+ + 0.00793966 Riboflavin + 0.00924594 dGTP + 0.00793966 Mg + 0.00793966 Spermidine + 0.270429 L-Isoleucine + 0.00793966 5-Methyltetrahydrofolate + 0.00924594 dCTP + 0.0176318 TTP + 0.00793966 Siroheme + 0.00180606 Bactoprenyl diphosphate + 0.00793966 Fe2+ + 0.00793966 fe3 + 0.00180606 tcam + 0.00793966 ACP + 0.00793966 2-Demethylmenaquinone 8 + 0.00793966 Menaquinone 8 + 0.00858713 phosphatidylethanolamine dioctadecanoyl + 0.00858713 Phosphatidylglycerol dioctadecanoyl + 0.00793966 Ubiquinone-8 + 0.00180606 Peptidoglycan polymer (n subunits) + 0.00180606 glycerol teichoic acid (n=45), linked, unsubstituted + 0.00180606 glycerol teichoic acid (n=45), linked, D-ala substituted + 0.00180606 glycerol teichoic acid (n=45), linked, glucose substituted + 0.00858713 Diisoheptadecanoylphosphatidylethanolamine + 0.00858713 Dianteisoheptadecanoylphosphatidylethanolamine + 0.00858713 Diisoheptadecanoylphosphatidylglycerol + 0.00858713 Dianteisoheptadecanoylphosphatidylglycerol + 0.00180606 Stearoyllipoteichoic acid (n=24), linked, unsubstituted + 0.00180606 Isoheptadecanoyllipoteichoic acid (n=24), linked, unsubstituted + 0.00180606 Anteisoheptadecanoyllipoteichoic acid (n=24), linked, unsubstituted + 0.00180606 Stearoyllipoteichoic acid (n=24), linked, glucose substituted + 0.00180606 Isoheptadecanoyllipoteichoic acid (n=24), linked, glucose substituted + 0.00180606 Anteisoheptadecanoyllipoteichoic acid (n=24), linked, glucose substituted + 0.00180606 Stearoyllipoteichoic acid (n=24), linked, N-acetyl-D-glucosamine + 0.00180606 Isoheptadecanoyllipoteichoic acid (n=24), linked, N-acetyl-D-glucosamine + 0.00180606 Anteisoheptadecanoyllipoteichoic acid (n=24), linked, N-acetyl-D-glucosamine + 0.00180606 Stearoyllipoteichoic acid (n=24), linked, D-alanine substituted + 0.00180606 Isoheptadecanoyllipoteichoic acid (n=24), linked, D-alanine substituted + 0.00180606 Anteisoheptadecanoyllipoteichoic acid (n=24), linked, D-alanine substituted + 0.00858713 Stearoylcardiolipin (B. subtilis) + 0.00858713 Isoheptadecanoylcardiolipin (B. subtilis) + 0.00858713 Anteisoheptadecanoylcardiolipin (B. subtilis) + Protein biosynthesis + DNA replication + RNA transcription => 45.354 H2O + 41.257 ADP + 41.2491 Phosphate + 0.184902 PPi + 0.00793966 Dimethylbenzimidazole + 0.00793966 Cobinamide + Biomass + 0.00793966 apo-ACP + 0.00722423 Peptidoglycan polymer (n-1 subunits) | cytosol | - | - | -
Peptidoglycan subunit synthesis | Undecaprenyl-diphospho-N-acetylmuramoyl--N-acetylglucosamine-L-ala-D-glu-meso-2-6-diaminopimeloyl-D-ala-D-ala + Peptidoglycan polymer (n-1 subunits) <=> Bactoprenyl diphosphate + Peptidoglycan polymer (n subunits) | cytosol | - | 53444_._21_._peg_._1090 or 53444_._21_._peg_._1193 | -
Teichoic acid (unsubstituted) export | Prenol-45n teichoic acid + Peptidoglycan polymer (n-1 subunits) => H+ + Undecaprenylphosphate + glycerol teichoic acid (n=45), linked, unsubstituted | cytosol | 3.6.3.40 | - | -
Teichoic acid (glucose substituted) export | Prenol-45n teichoic acid-glucose substituted + Peptidoglycan polymer (n-1 subunits) => H+ + Undecaprenylphosphate + glycerol teichoic acid (n=45), linked, glucose substituted | cytosol | 3.6.3.40 | - | -
Teichoic acid (D-alanine substituted) export | Prenol-45n teichoic acid-alanine substituted + Peptidoglycan polymer (n-1 subunits) => H+ + Undecaprenylphosphate + glycerol teichoic acid (n=45), linked, D-ala substituted | cytosol | 3.6.3.40 | - | -
methionyl aminopeptidase | H2O + ala-L-Thr-L <=> L-Alanine + L-Threonine | cytosol | - | 53444_._21_._peg_._621 | -
aminopeptidase | H2O + Ala-Gln <=> L-Alanine + L-Glutamine | cytosol | 3.4.13.18 | 53444_._21_._peg_._621 | -
aminopeptidase | H2O + ala-L-asp-L <=> L-Alanine + L-Aspartate | cytosol | 3.4.13.18 | 53444_._21_._peg_._621 | -
aminopeptidase | H2O + Ala-His <=> L-Alanine + L-Histidine | cytosol | 3.4.13.18 | 53444_._21_._peg_._621 | -
methionyl aminopeptidase | H2O + H+ + met-L-ala-L <=> L-Alanine + L-Methionine | cytosol | - | 53444_._21_._peg_._621 | -
aminopeptidase | H2O + Gly-Met <=> Glycine + L-Methionine | cytosol | 3.4.13.18 | 53444_._21_._peg_._621 | -
Gly-Leu aminopeptidase | H2O + Gly-Leu <=> Glycine + L-Leucine | cytosol | 3.4.11.2 | 53444_._21_._peg_._621 | -
Glycodeoxycholate amidohydrolase | H2O + Glycodeoxycholate <=> Glycine + Deoxycholate | cytosol | 3.5.1.24 | 53444_._21_._peg_._1019 or 53444_._21_._peg_._783 | -
methionyl aminopeptidase | H2O + gly-asn-L <=> Glycine + L-Asparagine | cytosol | - | 53444_._21_._peg_._621 | -
Taurodeoxycholate amidohydrolase | H2O + Taurodeoxycholate <=> Taurine + Deoxycholate | cytosol | 3.5.1.24 | 53444_._21_._peg_._1019 or 53444_._21_._peg_._783 | -
thiazole phosphate synthesis | ATP + L-Tyrosine + L-Cysteine + 1-deoxy-D-xylulose5-phosphate => H2O + CO2 + PPi + AMP + L-Alanine + 2 H+ + 4-Methyl-5--2-phosphoethyl-thiazole + 4-Hydroxy-benzylalcohol | cytosol | - | 53444_._21_._peg_._851 | -
O-Acylcarnitine acylhydrolase | H2O + O-Acylcarnitine <=> Carboxylic acid + H+ + Carnitine | cytosol | 3.1.1.28 | 53444_._21_._peg_._1334 or 53444_._21_._peg_._84 | -
[Acyl-carrier-protein] acetyltransferase | CoA + Myristoyl-ACP <=> Myristoyl-CoA + ACP | cytosol | - | 53444_._21_._peg_._598 | -
stearyl-ACP:[acyl-carrier-protein] transferase | CoA + H+ + Octodecanoyl-ACP <=> strcoa + ACP | cytosol | 2.3.1.3 | 53444_._21_._peg_._598 | -
13-methyl-tetra-decanoyl-ACP:[acyl-carrier-protein] transferase | CoA + 2 H+ + 13-methyl-tetra-decanoyl-ACP <=> fa3coa + ACP | cytosol | 2.3.1.0 | 53444_._21_._peg_._598 | -
2-methylbutanoyl-CoA:[acyl-carrier-protein] transferase | 2-Methylbutyryl-CoA + ACP <=> CoA + H+ + 2-methylbutyryl-ACP | cytosol | 2.3.1.0 | 53444_._21_._peg_._598 | -
4-methyl-3-oxo-hexanoyl-ACP:malonyl-[acyl-carrier-protein] C-acyltransferase (decarboxylating) | Malonyl-acyl-carrierprotein- + 2-methylbutyryl-ACP => CO2 + ACP + 4-methyl-3-oxo-hexanoyl-ACP | cytosol | 2.3.1.0 | 53444_._21_._peg_._596 and 53444_._21_._peg_._600 | -
2-methylpropionyl-CoA:[acyl-carrier-protein] transferase | Isobutyryl-CoA + ACP <=> CoA + H+ + isobutyryl-ACP | cytosol | 2.3.1.0 | 53444_._21_._peg_._598 | -
2-methylpropionyl-ACP:malonyl-[acyl-carrier-protein] C-acyltransferase (decarboxylating) | Malonyl-acyl-carrierprotein- + isobutyryl-ACP => CO2 + ACP + 4-methyl-3-oxo-pentanoyl-ACP | cytosol | 2.3.1.0 | 53444_._21_._peg_._596 and 53444_._21_._peg_._600 | -
14-methyl-hexa-decanoyl-ACP:[acyl-carrier-protein] transferase | CoA + 2 H+ + 14-methyl-hexa-decanoyl-ACP <=> fa12coa + ACP | cytosol | 2.3.1.0 | 53444_._21_._peg_._598 | -
anteisoheptadecanoyl-glycerol-3-phosphate O-acyltransferase | Glycerol-3-phosphate + fa12coa => CoA + 1-anteisoheptadecanoyl-sn-glycerol 3-phosphate | cytosol | 2.3.1.15 | - | -
anteisoheptadecanoyl-1-acylglycerol-3-phosphate O-acyltransferase | fa12coa + 1-anteisoheptadecanoyl-sn-glycerol 3-phosphate => CoA + H+ + 1,2-dianteisoheptadecanoyl-sn-glycerol 3-phosphate | cytosol | 2.3.1.51 | - | -
anteisoheptadecanoyl-Diacylglycerol kinase | ATP + 1,2-Dianteisoheptadecanoyl-sn-glycerol <=> ADP + 1,2-dianteisoheptadecanoyl-sn-glycerol 3-phosphate | cytosol | 2.7.1.107 | 53444_._21_._peg_._1029 | -
anteisoheptadecanoyl-phosphatidate cytidylyltransferase | CTP + 1,2-dianteisoheptadecanoyl-sn-glycerol 3-phosphate <=> PPi + H+ + CDP-1,2-dianteisoheptadecanoylglycerol | cytosol | 2.7.7.41 | 53444_._21_._peg_._991 | -
anteisoheptadecanoyl-CDPdiacylglycerol:sn-glycerol-3-phosphate 3-phosphatidyltransferase | Glycerol-3-phosphate + CDP-1,2-dianteisoheptadecanoylglycerol <=> CMP + Dianteisoheptadecanoylphosphatidylglycerophosphate | cytosol | 2.7.8.5 | 53444_._21_._peg_._1251 | -
anteisoheptadecanoyl-Phosphatidylglycerophosphate phosphohydrolase | H2O + Dianteisoheptadecanoylphosphatidylglycerophosphate => Phosphate + H+ + Dianteisoheptadecanoylphosphatidylglycerol | cytosol | 3.1.3.27 | - | -
anteisoheptadecanoyl-cardiolipin synthase | 2 Dianteisoheptadecanoylphosphatidylglycerol => Glycerol + Anteisoheptadecanoylcardiolipin (B. subtilis) | cytosol | - | - | -
anteisoheptadecanoyl-CDPdiacylglycerol-serine O-phosphatidyltransferase | L-Serine + CDP-1,2-dianteisoheptadecanoylglycerol => CMP + 2 H+ + Dianteisoheptadecanoylphosphatidylserine | cytosol | 2.7.8.8 | - | -
anteisoheptadecanoyl-phosphatidylserine decarboxylase | 2 H+ + Dianteisoheptadecanoylphosphatidylserine => CO2 + Dianteisoheptadecanoylphosphatidylethanolamine | cytosol | 4.1.1.65 | - | -
12-methyl-tetra-decanoyl-ACP:[acyl-carrier-protein] transferase | CoA + 2 H+ + 12-methyl-tetra-decanoyl-ACP <=> fa4coa + ACP | cytosol | 2.3.1.0 | 53444_._21_._peg_._598 | -
12-methyl-tridecanoyl-ACP:[acyl-carrier-protein] transferase | CoA + 2 H+ + 12-methyl-tridecanoyl-ACP <=> fa1coa + ACP | cytosol | 2.3.1.0 | 53444_._21_._peg_._598 | -
15-methyl-hexa-decanoyl-ACP:[acyl-carrier-protein] transferase | CoA + 2 H+ + 15-methyl-hexa-decanoyl-ACP <=> fa11coa + ACP | cytosol | 2.3.1.0 | 53444_._21_._peg_._598 | -
isoheptadecanoyl-glycerol-3-phosphate O-acyltransferase | Glycerol-3-phosphate + fa11coa => CoA + 1-isoheptadecanoyl-sn-glycerol 3-phosphate | cytosol | 2.3.1.15 | - | -
isoheptadecanoyl-1-acylglycerol-3-phosphate O-acyltransferase | fa11coa + 1-isoheptadecanoyl-sn-glycerol 3-phosphate => CoA + H+ + 1,2-diisoheptadecanoyl-sn-glycerol 3-phosphate | cytosol | 2.3.1.51 | - | -
isoheptadecanoyl-Diacylglycerol kinase | ATP + 1,2-Diisoheptadecanoyl-sn-glycerol <=> ADP + 1,2-diisoheptadecanoyl-sn-glycerol 3-phosphate | cytosol | 2.7.1.107 | 53444_._21_._peg_._1029 | -
isoheptadecanoyl-phosphatidate cytidylyltransferase | CTP + 1,2-diisoheptadecanoyl-sn-glycerol 3-phosphate <=> PPi + H+ + CDP-1,2-diisoheptadecanoylglycerol | cytosol | 2.7.7.41 | 53444_._21_._peg_._991 | -
isoheptadecanoyl-CDPdiacylglycerol:sn-glycerol-3-phosphate 3-phosphatidyltransferase | Glycerol-3-phosphate + CDP-1,2-diisoheptadecanoylglycerol <=> CMP + Diisoheptadecanoylphosphatidylglycerophosphate | cytosol | 2.7.8.5 | 53444_._21_._peg_._1251 | -
isoheptadecanoyl-Phosphatidylglycerophosphate phosphohydrolase | H2O + Diisoheptadecanoylphosphatidylglycerophosphate => Phosphate + H+ + Diisoheptadecanoylphosphatidylglycerol | cytosol | 3.1.3.27 | - | -
isoheptadecanoyl-cardiolipin synthase | 2 Diisoheptadecanoylphosphatidylglycerol => Glycerol + Isoheptadecanoylcardiolipin (B. subtilis) | cytosol | - | - | -
isoheptadecanoyl-CDPdiacylglycerol-serine O-phosphatidyltransferase | L-Serine + CDP-1,2-diisoheptadecanoylglycerol => CMP + 2 H+ + Diisoheptadecanoylphosphatidylserine | cytosol | 2.7.8.8 | - | -
isoheptadecanoyl-phosphatidylserine decarboxylase | 2 H+ + Diisoheptadecanoylphosphatidylserine => CO2 + Diisoheptadecanoylphosphatidylethanolamine | cytosol | 4.1.1.65 | - | -
14-methyl-pentadecanoyl-ACP:[acyl-carrier-protein] transferase | CoA + 2 H+ + 14-methyl-pentadecanoyl-ACP <=> fa6coa + ACP | cytosol | 2.3.1.0 | 53444_._21_._peg_._598 | -
3-methylbutanoyl-CoA:[acyl-carrier-protein] transferase | Isovaleryl-CoA + ACP <=> CoA + H+ + isovaleryl-ACP | cytosol | 2.3.1.0 | 53444_._21_._peg_._598 | -
3-methylbutanoyl-ACP:malonyl-[acyl-carrier-protein] C-acyltransferase (decarboxylating) | Malonyl-acyl-carrierprotein- + isovaleryl-ACP => CO2 + ACP + 5-methyl-3-oxo-hexanoyl-ACP | cytosol | 2.3.1.0 | 53444_._21_._peg_._596 and 53444_._21_._peg_._600 | -
5-methyl-3-oxo-hexanoyl-ACP:NADP+ oxidoreductase | NADPH + H+ + 5-methyl-3-oxo-hexanoyl-ACP => NADP + 5-methyl-3-hydroxy-hexanoyl-ACP | cytosol | 1.1.1.0 | - | -
5-methyl-3-hydroxy-hexanoyl-ACP hydro-lyase | 5-methyl-3-hydroxy-hexanoyl-ACP => H2O + 5-methyl-trans-hex-2-enoyl-ACP | cytosol | 4.2.1.0 | - | -
5-methyl-trans-hex-2-enoyl-ACP:NAD+ oxidoreductase (A-specific) | NADH + H+ + 5-methyl-trans-hex-2-enoyl-ACP => NAD + 5-methyl-hexanoyl-ACP | cytosol | 1.3.1.0 | 53444_._21_._peg_._606 | -
5-methyl-hexanoyl-ACP:malonyl-[acyl-carrier-protein] C-acyltransferase (decarboxylating) | Malonyl-acyl-carrierprotein- + 5-methyl-hexanoyl-ACP => CO2 + ACP + 7-methyl-3-oxo-octanoyl-ACP | cytosol | 2.3.1.0 | 53444_._21_._peg_._596 and 53444_._21_._peg_._600 | -
7-methyl-3-oxo-octanoyl-ACP:NADP+ oxidoreductase | NADPH + H+ + 7-methyl-3-oxo-octanoyl-ACP => NADP + 7-methyl-3-hydroxy-octanoyl-ACP | cytosol | 1.1.1.0 | - | -
7-methyl-3-hydroxy-octanoyl-ACP hydro-lyase | 7-methyl-3-hydroxy-octanoyl-ACP => H2O + 7-methyl-trans-oct-2-enoyl-ACP | cytosol | 4.2.1.0 | - | -
7-methyl-trans-oct-2-enoyl-ACP:NAD+ oxidoreductase (A-specific) | NADH + H+ + 7-methyl-trans-oct-2-enoyl-ACP => NAD + 7-methyl-octanoyl-ACP | cytosol | 1.3.1.0 | 53444_._21_._peg_._606 | -
7-methyl-octanoyl-ACP:malonyl-[acyl-carrier-protein] C-acyltransferase (decarboxylating) | Malonyl-acyl-carrierprotein- + 7-methyl-octanoyl-ACP => CO2 + ACP + 9-methyl-3-oxo-decanoyl-ACP | cytosol | 2.3.1.0 | 53444_._21_._peg_._596 and 53444_._21_._peg_._600 | -
9-methyl-3-oxo-decanoyl-ACP:NADP+ oxidoreductase | NADPH + H+ + 9-methyl-3-oxo-decanoyl-ACP => NADP + 9-methyl-3-hydroxy-decanoyl-ACP | cytosol | 1.1.1.0 | - | -
9-methyl-3-hydroxy-decanoyl-ACP hydro-lyase | 9-methyl-3-hydroxy-decanoyl-ACP => H2O + 9-methyl-trans-dec-2-enoyl-ACP | cytosol | 4.2.1.0 | - | -
9-methyl-trans-dec-2-enoyl-ACP:NAD+ oxidoreductase (A-specific) | NADH + H+ + 9-methyl-trans-dec-2-enoyl-ACP => NAD + 9-methyl-decanoyl-ACP | cytosol | 1.3.1.0 | 53444_._21_._peg_._606 | -
9-methyl-decanoyl-ACP:malonyl-[acyl-carrier-protein] C-acyltransferase (decarboxylating) | Malonyl-acyl-carrierprotein- + 9-methyl-decanoyl-ACP => CO2 + ACP + 11-methyl-3-oxo-dodecanoyl-ACP | cytosol | 2.3.1.0 | 53444_._21_._peg_._596 and 53444_._21_._peg_._600 | -
11-methyl-3-oxo-dodecanoyl-ACP:NADP+ oxidoreductase | NADPH + H+ + 11-methyl-3-oxo-dodecanoyl-ACP => NADP + 11-methyl-3-hydroxy-dodecanoyl-ACP | cytosol | 1.1.1.0 | - | -
11-methyl-3-hydroxy-dodecanoyl-ACP hydro-lyase | 11-methyl-3-hydroxy-dodecanoyl-ACP => H2O + 11-methyl-trans-dodec-2-enoyl-ACP | cytosol | 4.2.1.0 | - | -
11-methyl-trans-dodec-2-enoyl-ACP:NAD+ oxidoreductase (A-specific) | NADH + H+ + 11-methyl-trans-dodec-2-enoyl-ACP => NAD + 11-methyl-dodecanoyl-ACP | cytosol | 1.3.1.0 | 53444_._21_._peg_._606 | -
11-methyl-dodecanoyl-ACP:malonyl-[acyl-carrier-protein] C-acyltransferase (decarboxylating) | Malonyl-acyl-carrierprotein- + 11-methyl-dodecanoyl-ACP => CO2 + ACP + 13-methyl-3-oxo-tetra-decanoyl-ACP | cytosol | 2.3.1.0 | 53444_._21_._peg_._596 and 53444_._21_._peg_._600 | -
13-methyl-3-oxo-tetra-decanoyl-ACP:NADP+ oxidoreductase | NADPH + H+ + 13-methyl-3-oxo-tetra-decanoyl-ACP => NADP + 13-methyl-3-hydroxy-tetra-decanoyl-ACP | cytosol | 1.1.1.0 | - | -
13-methyl-3-hydroxy-tetra-decanoyl-ACP hydro-lyase | 13-methyl-3-hydroxy-tetra-decanoyl-ACP => H2O + 13-methyl-trans-tetra-dec-2-enoyl-ACP | cytosol | 4.2.1.0 | - | -
13-methyl-trans-tetra-dec-2-enoyl-ACP:NAD+ oxidoreductase (A-specific) | NADH + H+ + 13-methyl-trans-tetra-dec-2-enoyl-ACP => NAD + 13-methyl-tetra-decanoyl-ACP | cytosol | 1.3.1.0 | 53444_._21_._peg_._606 | -
13-methyl-tetra-decanoyl-ACP:malonyl-[acyl-carrier-protein] C-acyltransferase (decarboxylating) | Malonyl-acyl-carrierprotein- + 13-methyl-tetra-decanoyl-ACP => CO2 + ACP + 15-methyl-3-oxo-hexa-decanoyl-ACP | cytosol | 2.3.1.0 | 53444_._21_._peg_._596 and 53444_._21_._peg_._600 | -
15-methyl-3-oxo-hexa-decanoyl-ACP:NADP+ oxidoreductase | NADPH + H+ + 15-methyl-3-oxo-hexa-decanoyl-ACP => NADP + 15-methyl-3-hydroxy-hexa-decanoyl-ACP | cytosol | 1.1.1.0 | - | -
15-methyl-3-hydroxy-hexa-decanoyl-ACP hydro-lyase | 15-methyl-3-hydroxy-hexa-decanoyl-ACP => H2O + 15-methyl-trans-hexa-dec-2-enoyl-ACP | cytosol | 4.2.1.0 | - | -
15-methyl-trans-hexa-dec-2-enoyl-ACP:NAD+ oxidoreductase (A-specific) | NADH + H+ + 15-methyl-trans-hexa-dec-2-enoyl-ACP => NAD + 15-methyl-hexa-decanoyl-ACP | cytosol | 1.3.1.0 | 53444_._21_._peg_._606 | -
4-methyl-3-oxo-hexanoyl-ACP:NADP+ oxidoreductase | NADPH + H+ + 4-methyl-3-oxo-hexanoyl-ACP => NADP + 4-methyl-3-hydroxy-hexanoyl-ACP | cytosol | 1.1.1.0 | - | -
4-methyl-3-hydroxy-hexanoyl-ACP hydro-lyase | 4-methyl-3-hydroxy-hexanoyl-ACP => H2O + 4-methyl-trans-hex-2-enoyl-ACP | cytosol | 4.2.1.0 | - | -
4-methyl-trans-hex-2-enoyl-ACP:NAD+ oxidoreductase (A-specific) | NADH + H+ + 4-methyl-trans-hex-2-enoyl-ACP => NAD + 4-methyl-hexanoyl-ACP | cytosol | 1.3.1.0 | 53444_._21_._peg_._606 | -
4-methyl-hexanoyl-ACP:malonyl-[acyl-carrier-protein] C-acyltransferase (decarboxylating) | Malonyl-acyl-carrierprotein- + 4-methyl-hexanoyl-ACP => CO2 + ACP + 6-methyl-3-oxo-octanoyl-ACP | cytosol | 2.3.1.0 | 53444_._21_._peg_._596 and 53444_._21_._peg_._600 | -
6-methyl-3-oxo-octanoyl-ACP:NADP+ oxidoreductase | NADPH + H+ + 6-methyl-3-oxo-octanoyl-ACP => NADP + 6-methyl-3-hydroxy-octanoyl-ACP | cytosol | 1.1.1.0 | - | -
6-methyl-3-hydroxy-octanoyl-ACP hydro-lyase | 6-methyl-3-hydroxy-octanoyl-ACP => H2O + 6-methyl-trans-oct-2-enoyl-ACP | cytosol | 4.2.1.0 | - | -
6-methyl-trans-oct-2-enoyl-ACP:NAD+ oxidoreductase (A-specific) | NADH + H+ + 6-methyl-trans-oct-2-enoyl-ACP => NAD + 6-methyl-octanoyl-ACP | cytosol | 1.3.1.0 | 53444_._21_._peg_._606 | -
6-methyl-octanoyl-ACP:malonyl-[acyl-carrier-protein] C-acyltransferase (decarboxylating) | Malonyl-acyl-carrierprotein- + 6-methyl-octanoyl-ACP => CO2 + ACP + 8-methyl-3-oxo-decanoyl-ACP | cytosol | 2.3.1.0 | 53444_._21_._peg_._596 and 53444_._21_._peg_._600 | -
8-methyl-3-oxo-decanoyl-ACP:NADP+ oxidoreductase | NADPH + H+ + 8-methyl-3-oxo-decanoyl-ACP => NADP + 8-methyl-3-hydroxy-decanoyl-ACP | cytosol | 1.1.1.0 | - | -
8-methyl-3-hydroxy-decanoyl-ACP hydro-lyase | 8-methyl-3-hydroxy-decanoyl-ACP => H2O + 8-methyl-trans-dec-2-enoyl-ACP | cytosol | 4.2.1.0 | - | -
8-methyl-trans-dec-2-enoyl-ACP:NAD+ oxidoreductase (A-specific) | NADH + H+ + 8-methyl-trans-dec-2-enoyl-ACP => NAD + 8-methyl-decanoyl-ACP | cytosol | 1.3.1.0 | 53444_._21_._peg_._606 | -
8-methyl-decanoyl-ACP:malonyl-[acyl-carrier-protein] C-acyltransferase (decarboxylating) | Malonyl-acyl-carrierprotein- + 8-methyl-decanoyl-ACP => CO2 + ACP + 10-methyl-3-oxo-dodecanoyl-ACP | cytosol | 2.3.1.0 | 53444_._21_._peg_._596 and 53444_._21_._peg_._600 | -
10-methyl-3-oxo-dodecanoyl-ACP:NADP+ oxidoreductase | NADPH + H+ + 10-methyl-3-oxo-dodecanoyl-ACP => NADP + 10-methyl-3-hydroxy-dodecanoyl-ACP | cytosol | 1.1.1.0 | - | -
10-methyl-3-hydroxy-dodecanoyl-ACP hydro-lyase | 10-methyl-3-hydroxy-dodecanoyl-ACP => H2O + 10-methyl-trans-dodec-2-enoyl-ACP | cytosol | 4.2.1.0 | - | -
10-methyl-trans-dodec-2-enoyl-ACP:NAD+ oxidoreductase (A-specific) | NADH + H+ + 10-methyl-trans-dodec-2-enoyl-ACP => NAD + 10-methyl-dodecanoyl-ACP | cytosol | 1.3.1.0 | 53444_._21_._peg_._606 | -
10-methyl-dodecanoyl-ACP:malonyl-[acyl-carrier-protein] C-acyltransferase (decarboxylating) | Malonyl-acyl-carrierprotein- + 10-methyl-dodecanoyl-ACP => CO2 + ACP + 12-methyl-3-oxo-tetra-decanoyl-ACP | cytosol | 2.3.1.0 | 53444_._21_._peg_._596 and 53444_._21_._peg_._600 | -
12-methyl-3-oxo-tetra-decanoyl-ACP:NADP+ oxidoreductase | NADPH + H+ + 12-methyl-3-oxo-tetra-decanoyl-ACP => NADP + 12-methyl-3-hydroxy-tetra-decanoyl-ACP | cytosol | 1.1.1.0 | - | -
12-methyl-3-hydroxy-tetra-decanoyl-ACP hydro-lyase | 12-methyl-3-hydroxy-tetra-decanoyl-ACP => H2O + 12-methyl-trans-tetra-dec-2-enoyl-ACP | cytosol | 4.2.1.0 | - | -
12-methyl-trans-tetra-dec-2-enoyl-ACP:NAD+ oxidoreductase (A-specific) | NADH + H+ + 12-methyl-trans-tetra-dec-2-enoyl-ACP => NAD + 12-methyl-tetra-decanoyl-ACP | cytosol | 1.3.1.0 | 53444_._21_._peg_._606 | -
12-methyl-tetra-decanoyl-ACP:malonyl-[acyl-carrier-protein] C-acyltransferase (decarboxylating) | Malonyl-acyl-carrierprotein- + 12-methyl-tetra-decanoyl-ACP => CO2 + ACP + 14-methyl-3-oxo-hexa-decanoyl-ACP | cytosol | 2.3.1.0 | 53444_._21_._peg_._596 and 53444_._21_._peg_._600 | -
14-methyl-3-oxo-hexa-decanoyl-ACP:NADP+ oxidoreductase | NADPH + H+ + 14-methyl-3-oxo-hexa-decanoyl-ACP => NADP + 14-methyl-3-hydroxy-hexa-decanoyl-ACP | cytosol | 1.1.1.0 | - | -
14-methyl-3-hydroxy-hexa-decanoyl-ACP hydro-lyase | 14-methyl-3-hydroxy-hexa-decanoyl-ACP => H2O + 14-methyl-trans-hexa-dec-2-enoyl-ACP | cytosol | 4.2.1.0 | - | -
14-methyl-trans-hexa-dec-2-enoyl-ACP:NAD+ oxidoreductase (A-specific) | NADH + H+ + 14-methyl-trans-hexa-dec-2-enoyl-ACP => NAD + 14-methyl-hexa-decanoyl-ACP | cytosol | 1.3.1.0 | 53444_._21_._peg_._606 | -
DNA replication | => DNA replication | cytosol | - | 53444_._21_._peg_._1039 and 53444_._21_._peg_._1044 and 53444_._21_._peg_._1045 and 53444_._21_._peg_._1053 and 53444_._21_._peg_._1063 and 53444_._21_._peg_._1067 and 53444_._21_._peg_._1068 and 53444_._21_._peg_._1110 and 53444_._21_._peg_._1123 and 53444_._21_._peg_._1174 and 53444_._21_._peg_._1396 and 53444_._21_._peg_._2 and 53444_._21_._peg_._286 and 53444_._21_._peg_._288 and 53444_._21_._peg_._289 and 53444_._21_._peg_._292 and 53444_._21_._peg_._293 and 53444_._21_._peg_._785 and 53444_._21_._peg_._930 | -
ATP:guanidinoethyyl-methyl-phosphate phosphotransferase | ATP + Guanidinoethyl methyl phosphate <=> ADP + H+ + N'-Phosphoguanidinoethyl methyl phosphate | cytosol | 2.7.3.7 | 53444_._21_._peg_._394 | -
O-Succinylbenzoyl-CoA 1,4-dihydroxy-2-naphthoate-lyase | Succinylbenzoyl-CoA => CoA + 1-4-Dihydroxy-2-naphthoate | cytosol | 4.1.3.36 | 53444_._21_._peg_._497 | -
ATP:D-ribose-5-phosphate 1-phosphotransferase | ATP + H+ + ribose-5-phosphate <=> ADP + Ribose 1,5-bisphosphate | cytosol | 2.7.1.18 | 53444_._21_._peg_._1293 | -
rxn03463 | CMP-N-acetylneuraminate + GT1a <=> CMP + H+ + GQ1 | cytosol | 2.4.99.8 | 53444_._21_._peg_._1129 | -
2-oxoglutarate:[dihydrolipoyllysine-residue succinyltransferase]-lipoyllysine 2-oxidoreductase (decarboxylating, acceptor-succinylating) | 2-Oxoglutarate + H+ + Lipoamide <=> CO2 + S-Succinyldihydrolipoamide | cytosol | 1.2.4.2 | 53444_._21_._peg_._424 | -
ATP:nucleoside-phosphate phosphotransferase | ATP + Nucleoside phosphate <=> ADP + NDP | cytosol | 2.7.4.4 | 53444_._21_._peg_._1126 | -
diacylglycerol kinase (n-C14:1) | ATP + 1,2-Diacyl-sn-glycerol ditetradec-7-enoyl <=> ADP + 1,2-ditetradec-7-enoyl-sn-glycerol 3-phosphate | cytosol | 2.7.1.107 | 53444_._21_._peg_._1029 | -
CDP-diacylglycerol synthetase (n-C14:1) | CTP + 1,2-ditetradec-7-enoyl-sn-glycerol 3-phosphate <=> PPi + H+ + CDP-1,2-ditetradec-7-enoylglycerol | cytosol | 2.7.7.41 | 53444_._21_._peg_._991 | -
Phosphatidylglycerol synthase (n-C14:1) | Glycerol-3-phosphate + CDP-1,2-ditetradec-7-enoylglycerol <=> CMP + Phosphatidylglycerophosphate ditetradec-7-enoyl | cytosol | 2.7.8.5 | 53444_._21_._peg_._1251 | -
NADH dehydrogenase (menaquinone-8 & 0 protons) | NADH + H+ + Menaquinone 8 => NAD + Menaquinol 8 | cytosol | 1.6.5.3 | 53444_._21_._peg_._1316 | -
quinone reductase | NADH + H+ + 2-Demethylmenaquinone 8 => NAD + 2-Demethylmenaquinol 8 | cytosol | 1.6.5.2, 1.6.5.3 | 53444_._21_._peg_._1316 | -
Spermidine acetyltransferase (N8) | Acetyl-CoA + Spermidine => CoA + H+ + N8-Acetylspermidine | cytosol | 2.3.1.57 | 53444_._21_._peg_._201 | -
rxn03185 | CMP-N-acetylneuraminate + GD1a <=> CMP + H+ + GT1b | cytosol | 2.4.99.8 | 53444_._21_._peg_._1129 | -
rxn02687 | NAD + (R)-Mandelate <=> NADH + H+ + Benzoylformate | cytosol | 1.1.1.379, 1.2.1.- | 53444_._21_._peg_._449 | -
ATP:sedoheptulose 1-phosphotransferase | ATP + Volemulose <=> ADP + Sedoheptulose 1-phosphate | cytosol | 2.7.1.3 | 53444_._21_._peg_._699 | -
reduced-riboflavin:NAD+ oxidoreductase | NADH + 2 H+ + Riboflavin <=> NAD + Reduced riboflavin | cytosol | 1.5.1.30, 1.5.1.41 | 53444_._21_._peg_._1132 | -
NAD kinase (dTTP) | NAD + TTP <=> NADP + H+ + dTDP | cytosol | 2.7.1.23 | 53444_._21_._peg_._825 | -
methionyl aminopeptidase | H2O + gly-pro-L => Glycine + L-Proline | cytosol | - | 53444_._21_._peg_._621 | -
lactate oxidation | L-Lactate + Ubiquinone-8 => Pyruvate + Ubiquinol-8 | cytosol | 1.1.2.3 | 53444_._21_._peg_._734 or 53444_._21_._peg_._8 | -
isopentadecanoyl-Diacylglycerol kinase | ATP + 1,2-Diisopentadecanoyl-sn-glycerol <=> ADP + 1,2-diisopentadecanoyl-sn-glycerol 3-phosphate | cytosol | 2.7.1.107 | 53444_._21_._peg_._1029 | -